Leaf359 (apachecolab/GEM-Generation-Pipeline): Glycine, serine, alanine, and threonine metabolism
Organism: an organism or community that the file does not name
8 reactions and 7 genes.

1. L-allo-threonine dehydrogenase, EC 1.1.1.381
   L-Allo-threonine + Nicotinamide adenine dinucleotide phosphate <-> L-2-Amino-3-oxobutanoate + H+ + Nicotinamide adenine dinucleotide phosphate - reduced  (cytosol)
   Genes: WP_056066897.1
   Rhea 30055, 30056; KEGG R10851; MetaNetX MNXR96121

2. Choline dehydrogenase  FAD dependent, EC 1.1.99.1
   Choline + Flavin adenine dinucleotide oxidized -> Betaine aldehyde + Flavin adenine dinucleotide reduced  (cytosol)
   MetaNetX MNXR153198

3. Glycine hydroxymethyltransferase, reversible, EC 2.1.2.1
   L-Serine + 5,6,7,8-Tetrahydrofolate <-> Glycine + H_2O + 5,10-Methylenetetrahydrofolate  (cytosol)
   Genes: WP_056065956.1
   Rhea 15481, 15482; KEGG R00945; MetaNetX MNXR188117

4. Tetrahydrofolate aminomethyltransferase, EC 2.1.2.10
   H_2O + 5,10-Methenyltetrahydrofolate -> 5-Formyltetrahydrofolate + H+  (cytosol)
   Genes: WP_056065956.1
   Rhea 34767, 34768; KEGG R02300; MetaNetX MNXR153595

5. Pyruvate dehydrogenase (dihydrolipoamide dehydrogenase) reversible, EC 1.8.1.4
   Dihydrolipoamide + Nicotinamide adenine dinucleotide -> H+ + Lipoamide + Nicotinamide adenine dinucleotide - reduced  (cytosol)
   Genes: WP_056066537.1 or WP_056070867.1
   Rhea 33059, 33060; KEGG R01698; MetaNetX MNXR100066

6. Phosphoglycerate dehydrogenase, EC 1.1.1.95
   3-Phospho-D-glycerate + Nicotinamide adenine dinucleotide -> 3-Phosphohydroxypyruvate + H+ + Nicotinamide adenine dinucleotide - reduced  (cytosol)
   Genes: WP_056070703.1
   Rhea 12641, 12642; KEGG R01513; MetaNetX MNXR102527

7. Phosphoserine transaminase, EC 2.6.1.52
   3-Phosphohydroxypyruvate + L-Glutamate -> 2-Oxoglutarate + O-Phospho-L-serine  (cytosol)
   Genes: WP_056070708.1
   Rhea 14329, 14330; MetaNetX MNXR191167

8. L-threonine deaminase, EC 4.3.1.19
   L-Threonine -> 2-Oxobutanoate + Ammonium  (cytosol)
   Genes: WP_056066628.1
   Rhea 22108, 22109; KEGG R00996; MetaNetX MNXR104714

Genes: WP_056066897.1, WP_056065956.1, WP_056066537.1, WP_056070867.1, WP_056070703.1, WP_056070708.1, WP_056066628.1